Tyrosine metabolism in an organism or community that the file does not name
Subsystem of unknown_taxon_SEED_model (freiburgermsu/CommScores), a genome-scale metabolic model of an organism or community that the file does not name. It holds 9 reactions and 22 genes.
The model file names no subsystems; reactions are grouped by the subsystem or pathway that their identifiers have in BiGG, VMH, KEGG or MetaCyc, so a group may be only a fragment of its pathway.

1. rxn01203 (rxn01203_c0), EC 4.1.2.-
   2,4-Dihydroxyhept-2-enedioate => Pyruvate + 4-Oxobutanoate  (cytosol)
   Genes: RP1_S2_assembly.RAST.CDS.3495 or RP1_S2_assembly.RAST.CDS.3495_mRNA or RP1_S2_assembly.RAST.CDS.4257 or RP1_S2_assembly.RAST.CDS.4257_mRNA

2. 3,4-Dihydroxyphenylacetate:oxygen 2,3-oxidoreductase (decyclizing) (rxn02366_c0), EC 1.13.11.15
   O2 + Homoprotocatechuate => H+ + 5-Carboxymethyl-2-hydroxymuconic semialdehyde  (cytosol)
   Genes: RP1_S2_assembly.RAST.CDS.309 or RP1_S2_assembly.RAST.CDS.309_mRNA or RP1_S2_assembly.RAST.CDS.3491 or RP1_S2_assembly.RAST.CDS.3491_mRNA

3. 5-carboxymethyl-2-hydroxymuconic-semialdehyde:NAD+ oxidoreductase (rxn03055_c0), EC 1.1.1.312, 1.2.1.45, 1.2.1.60
   H2O + NAD + 5-Carboxymethyl-2-hydroxymuconic semialdehyde => NADH + 2 H+ + 5-Carboxymethyl-2-hydroxymuconate  (cytosol)
   Genes: RP1_S2_assembly.RAST.CDS.3490 or RP1_S2_assembly.RAST.CDS.3490_mRNA

4. 5 Carboxymethyl 2 hydroxymuconate delta2 delta4 2 oxo delta3 isomerase (rxn03040_c0), EC 5.3.3.10
   5-Carboxymethyl-2-hydroxymuconate <=> 5-Carboxy-2-oxohept-3-enedioate  (cytosol)
   Genes: RP1_S2_assembly.RAST.CDS.3492 or RP1_S2_assembly.RAST.CDS.3492_mRNA

5. 5-Oxopent-3-ene-1,2,5-tricarboxylate carboxy-lyase (rxn03041_c0), EC 4.1.1.68
   H+ + 5-Carboxy-2-oxohept-3-enedioate => CO2 + 2-Hydroxyhepta-2,4-dienedioate  (cytosol)
   Genes: RP1_S2_assembly.RAST.CDS.3489 or (RP1_S2_assembly.RAST.CDS.3488 or RP1_S2_assembly.RAST.CDS.3488_mRNA)

6. rxn02885 (rxn02885_c0), EC 5.3.2.M1, 5.3.3.-
   2-Hydroxyhepta-2,4-dienedioate => 2-Oxohept-3-enedioate  (cytosol)
   Genes: RP1_S2_assembly.RAST.CDS.3489

7. Tyramine:oxygen oxidoreductase(deaminating)(flavin-containing) (rxn01715_c0), EC 1.4.3.21, 1.4.3.4, 1.4.3.6
   H2O + O2 + Tyramine => NH3 + H2O2 + 4-Hydroxyphenylacetaldehyde  (cytosol)
   Genes: RP1_S2_assembly.RAST.CDS.98

8. 4 fumarylacetoacetate fumarylhydrolase (rxn00993_c0), EC 3.7.1.2
   H+ + Fumarate + Acetoacetate <=> H2O + Fumarylacetoacetate  (cytosol)
   Genes: RP1_S2_assembly.RAST.CDS.2616 or RP1_S2_assembly.RAST.CDS.2616_mRNA or RP1_S2_assembly.RAST.CDS.301 or RP1_S2_assembly.RAST.CDS.301_mRNA

9. rxn02883 (rxn02883_c0), EC 4.2.1.-
   2,4-Dihydroxyhept-2-enedioate => H2O + 2-Oxohept-3-enedioate  (cytosol)
   Genes: RP1_S2_assembly.RAST.CDS.3494 or RP1_S2_assembly.RAST.CDS.3494_mRNA

Genes: RP1_S2_assembly.RAST.CDS.3489, RP1_S2_assembly.RAST.CDS.3495, RP1_S2_assembly.RAST.CDS.3495_mRNA, RP1_S2_assembly.RAST.CDS.4257, RP1_S2_assembly.RAST.CDS.4257_mRNA, RP1_S2_assembly.RAST.CDS.3492, RP1_S2_assembly.RAST.CDS.3492_mRNA, RP1_S2_assembly.RAST.CDS.309, RP1_S2_assembly.RAST.CDS.309_mRNA, RP1_S2_assembly.RAST.CDS.3491, RP1_S2_assembly.RAST.CDS.3491_mRNA, RP1_S2_assembly.RAST.CDS.3490, RP1_S2_assembly.RAST.CDS.3490_mRNA, RP1_S2_assembly.RAST.CDS.98, RP1_S2_assembly.RAST.CDS.2616, RP1_S2_assembly.RAST.CDS.2616_mRNA, RP1_S2_assembly.RAST.CDS.301, RP1_S2_assembly.RAST.CDS.301_mRNA, RP1_S2_assembly.RAST.CDS.3494, RP1_S2_assembly.RAST.CDS.3494_mRNA, RP1_S2_assembly.RAST.CDS.3488, RP1_S2_assembly.RAST.CDS.3488_mRNA